Galactose metabolism - Ralstonia pseudosolanacearum FQY_4
KEGG pathway rse00052
Organism: Ralstonia pseudosolanacearum FQY_4 (Prokaryotes > Bacteria > Betaproteobacteria > Ralstonia)
Genes are placed on KEGG's reference pathway by orthology. The organism may not use every step.
Class: Metabolism > Carbohydrate metabolism

[Galactonate degradation, De Ley-Doudoroff pathway, galactonate => glycerate-3P (module M00552, complete in this genome)]
1) D-Galactonate => 2-Dehydro-3-deoxy-D-galactonate. D-Galactonate <=> 2-Dehydro-3-deoxy-D-galactonate + H2O (R03033, EC 4.2.1.6). Catalysed by galactonate dehydratase: F504_2677.
2) 2-Dehydro-3-deoxy-D-galactonate => 2-Dehydro-3-deoxy-6-phospho-D-galactonate. ATP + 2-Dehydro-3-deoxy-D-galactonate <=> ADP + 2-Dehydro-3-deoxy-6-phospho-D-galactonate (R03387, EC 2.7.1.58). Catalysed by 2-dehydro-3-deoxygalactonokinase: F504_2685.
3) 2-Dehydro-3-deoxy-6-phospho-D-galactonate => D-Glyceraldehyde 3-phosphate. 2-Dehydro-3-deoxy-6-phospho-D-galactonate <=> Pyruvate + D-Glyceraldehyde 3-phosphate (R01064, EC 4.1.2.21). Catalysed by 2-dehydro-3-deoxyphosphogalactonate aldolase: F504_2678.
4) D-Glyceraldehyde 3-phosphate => 3-Phospho-D-glyceroyl phosphate. D-Glyceraldehyde 3-phosphate + Orthophosphate + NAD+ <=> 3-Phospho-D-glyceroyl phosphate + NADH + H+ (R01061, EC 1.2.1.12). Catalysed by glyceraldehyde 3-phosphate dehydrogenase (phosphorylating): F504_2675.
5) 3-Phospho-D-glyceroyl phosphate => 3-Phospho-D-glycerate. ATP + 3-Phospho-D-glycerate <=> ADP + 3-Phospho-D-glyceroyl phosphate (R01512, EC 2.7.2.3). Catalysed by phosphoglycerate kinase: F504_584.

[Galactose degradation, Leloir pathway, galactose => alpha-D-glucose-1P (module M00632, partly present)]
1) D-Galactose <=> alpha-D-Galactose (R10619, EC 5.1.3.3). Catalysed by aldose 1-epimerase: F504_2680, F504_1053.
2) alpha-D-Galactose => alpha-D-Galactose 1-phosphate. Reaction R01092. No gene is listed for this step.
3) alpha-D-Galactose 1-phosphate + UDP-glucose <=> UDP-alpha-D-galactose + D-Glucose 1-phosphate. Reaction R00955. No gene is listed for this step.
4) UDP-alpha-D-galactose <=> UDP-glucose. UDP-glucose <=> UDP-alpha-D-galactose (R00291, EC 5.1.3.2). Catalysed by UDP-glucose 4-epimerase: F504_4092.

[Further reactions]
* D-Tagatose 1,6-bisphosphate <=> Glycerone phosphate + D-Glyceraldehyde 3-phosphate (R01069, EC 4.1.2.40). Catalysed by D-tagatose-1,6-bisphosphate aldolase subunit GatZ/KbaZ: F504_2101.
* alpha-D-Glucose <=> alpha-D-Glucose 6-phosphate. ATP + alpha-D-Glucose <=> ADP + alpha-D-Glucose 6-phosphate (R01786, EC 2.7.1.2). Catalysed by glucokinase: F504_5026.
* Sucrose => D-Glucose + D-Fructose. Sucrose + H2O <=> D-Fructose + D-Glucose (R00801, EC 3.2.1.20, 3.2.1.26). Catalysed by alpha-glucosidase: F504_1051; beta-fructofuranosidase: F504_4782.
* Raffinose => Melibiose. Raffinose + H2O <=> Melibiose + D-Fructose (R02410, EC 3.2.1.26). Catalysed by beta-fructofuranosidase: F504_4782.
* Stachyose => D-Gal alpha 1->6D-Gal alpha 1->6D-Glucose. Stachyose + H2O <=> D-Gal alpha 1->6D-Gal alpha 1->6D-Glucose + D-Fructose (R03635, EC 3.2.1.26). Catalysed by beta-fructofuranosidase: F504_4782.
* D-Glucose 1-phosphate <=> UDP-glucose. UTP + D-Glucose 1-phosphate <=> Diphosphate + UDP-glucose (R00289, EC 2.7.7.9). Catalysed by UTP--glucose-1-phosphate uridylyltransferase: F504_3493, F504_2198.
* D-Glucose 1-phosphate <=> alpha-D-Glucose 6-phosphate (R00959, EC 5.4.2.2). Catalysed by phosphomannomutase / phosphoglucomutase: F504_707.

[Compounds on the reference map, across all species]
UDP-glucose; D-Glucose; UDP-alpha-D-galactose; D-Fructose 6-phosphate; Sucrose; D-Fructose; D-Glucose 1-phosphate; Glycerone phosphate; Glycerol; D-Glyceraldehyde 3-phosphate; D-Galactose; myo-Inositol; D-Mannose; Lactose; alpha-D-Glucose; alpha-D-Galactose 1-phosphate; Raffinose; D-Glyceraldehyde; alpha-D-Glucose 6-phosphate; D-Sorbitol; D-Tagatose; D-Galactonate; alpha-D-Galactose; D-Tagatose 6-phosphate; D-Galactose 6-phosphate; N-Acetyl-D-galactosamine; 2-Dehydro-3-deoxy-D-galactonate; alpha-D-Galactosyl-(1->3)-1D-myo-inositol; 2-Dehydro-3-deoxy-6-phospho-D-galactonate; Stachyose; Galactitol; D-Galactosamine; D-Galactono-1,5-lactone; D-Galactono-1,4-lactone; UDP-alpha-D-galactofuranose; D-Tagatose 1,6-bisphosphate; Lactose 6'-phosphate; Melibiitol; Epimelibiose; 3-beta-D-Galactosyl-sn-glycerol; Melibiose; D-Gal alpha 1->6D-Gal alpha 1->6D-Glucose; Galactan; Galactitol 1-phosphate; N-Acetyl-D-galactosamine 6-phosphate; D-Galactosamine 6-phosphate

[Modules complete in this genome]
* Galactonate degradation, De Ley-Doudoroff pathway, galactonate => glycerate-3P (M00552)

[Related pathways]
* Glycolysis / Gluconeogenesis; Pentose phosphate pathway; Pentose and glucuronate interconversions; Fructose and mannose metabolism; Amino sugar and nucleotide sugar metabolism
